# Biosynthesis of unsaturated fatty acids - Salmonella enterica subsp. enterica serovar Typhimurium DT2
KEGG pathway senr01040
Organism: Salmonella enterica subsp. enterica serovar Typhimurium DT2 (Prokaryotes > Bacteria > Enterobacteria > Salmonella)
Derived from the reference map by orthology, which does not show that the pathway is active here.
Class: Metabolism > Lipid metabolism

## Reactions
  Palmitoyl-CoA => Hexadecanoic acid. Palmitoyl-CoA + H2O <=> CoA + Hexadecanoic acid (R01274, EC 3.1.2.2, 3.1.2.20, 3.1.2.-). Catalysed by acyl-CoA thioesterase I: tesA (STMDT2_05021); acyl-CoA thioesterase II: tesB (STMDT2_04611); acyl-CoA thioesterase: yciA (STMDT2_16601).

## Compounds on the reference map, across all species
Palmitoyl-CoA; Arachidonate; Hexadecanoic acid; Stearoyl-CoA; Oleoyl-CoA; (9Z)-Octadecenoic acid; Oleoyl-[acyl-carrier protein]; Octadecanoic acid; Linoleate; Eicosanoyl-CoA; Linoleoyl-CoA; Arachidonyl-CoA; gamma-Linolenoyl-CoA; Dihomo-gamma-linolenate; 8,11,14-Eicosatrienoyl-CoA; Octadecanoyl-[acyl-carrier protein]; Hexadecanoyl-[acp]; Icosanoic acid; (6Z,9Z,12Z)-Octadecatrienoic acid; (9Z,12Z,15Z)-Octadecatrienoic acid; (5Z,8Z,11Z,14Z,17Z)-Icosapentaenoic acid; (4Z,7Z,10Z,13Z,16Z,19Z)-Docosahexaenoic acid; Docosanoic acid; Erucic acid; Tetracosanoic acid; (15Z)-Tetracosenoic acid; Linoleoyl-[acyl-carrier protein]; alpha-Linolenoyl-ACP; (9Z,12Z,15Z)-Octadecatrienoyl-CoA; (6Z,9Z,12Z,15Z)-Octadecatetraenoyl-CoA; (8Z,11Z,14Z,17Z)-Icosatetraenoyl-CoA; (5Z,8Z,11Z,14Z,17Z)-Icosapentaenoyl-CoA; (7Z,10Z,13Z,16Z,19Z)-Docosapentaenoyl-CoA; (9Z,12Z,15Z,18Z,21Z)-Tetracosapentaenoyl-CoA; (6Z,9Z,12Z,15Z,18Z,21Z)-Tetracosahexaenoyl-CoA; (4Z,7Z,10Z,13Z,16Z,19Z)-Docosahexaenoyl-CoA; (7Z,10Z,13Z,16Z)-Docosatetraenoyl-CoA; (9Z,12Z,15Z,18Z)-Tetracosatetraenoyl-CoA; (6Z,9Z,12Z,15Z,18Z)-Tetracosapentaenoyl-CoA; (4Z,7Z,10Z,13Z,16Z)-Docosapentaenoyl-CoA; (11Z,14Z,17Z)-Icosatrienoyl-CoA; (11Z,14Z)-Icosadienoyl-CoA; (7Z,10Z,13Z,16Z,19Z)-Docosapentaenoic acid; Icosatrienoic acid; Icosadienoic acid; Icosenoic acid; Adrenic acid; Docosanoyl-CoA; Tetracosanoyl-CoA; Icosenoyl-CoA; Docosenoyl-CoA; Tetracosenoyl-CoA; (13Z,16Z)-Docosadienoic acid; (13Z,16Z)-Docosadienoyl-CoA; Ximenoyl-CoA; Palmitoleoyl-CoA; Cerotoyl-CoA; Montanoyl-CoA; (6Z,9Z)-Octadecadienoyl-CoA; (8Z,11Z)-Icosadienoyl-CoA; (5Z,8Z,11Z)-Icosatrienoyl-CoA; (7Z,10Z,13Z)-Docosatrienoyl-CoA; Sapienoyl-CoA; cis-Vaccenoyl-CoA; Paullinoyl-CoA; (11Z,14Z,17Z,20Z,23Z)-Hexacosapentaenoyl-CoA; (13Z,16Z,19Z,22Z,25Z)-Octacosapentaenoyl-CoA; (8Z,11Z,14Z,17Z,20Z,23Z)-Hexacosahexaenoyl-CoA; (10Z,13Z,16Z,19Z,22Z,25Z)-Octacosahexaenoyl-CoA; (11Z,14Z,17Z,20Z)-Hexacosatetraenoyl-CoA; (13Z,16Z,19Z,22Z)-Octacosatetraenoyl-CoA; (8Z,11Z,14Z,17Z,20Z)-Hexacosapentaenoyl-CoA; (10Z,13Z,16Z,19Z,22Z)-Octacosapentaenoyl-CoA; (6Z,9Z)-Hexadecadienoyl-CoA
